Path2Models BMID000000140426: Carotenoid biosynthesis
Organism: Bartonella quintana (strain Toulouse)
3 reactions and 1 gene.
The model assigns no subsystems; reactions are grouped by the KEGG pathway of their KEGG reaction, so a group may be only a fragment of its pathway. Arrows are two-way because the pipeline did not curate directions.

- 2 Geranylgeranyl diphosphate <-> diphosphate(3-) + (1R,2R,3R)-prephytoene diphosphate in the intracellular. Geranylgeranyl-diphosphate:geranylgeranyl-diphosphate geranylgeranyltransferase (EC 2.5.1.32, 2.5.1.99), encoded by BQ04820.
- diphosphate(3-) + 15-cis-phytoene <-> (1R,2R,3R)-prephytoene diphosphate in the intracellular. prephytoene diphosphate:geranylgeranyl-diphosphate geranylgeranyltransferase (EC 2.5.1.32), encoded by BQ04820.
- diphosphate(3-) + all-trans-phytoene <-> (1R,2R,3R)-prephytoene diphosphate in the intracellular. prephytoene diphosphate:geranylgeranyl-diphosphate geranylgeranyltransferase (EC 2.5.1.32, 2.5.1.99), encoded by BQ04820.